Drug metabolism - other enzymes in an organism or community that the file does not name
Subsystem of HOT1A3_2OrMore_nogap_model_SEED_model (wosnat/HOT1A3-model), a genome-scale metabolic model of an organism or community that the file does not name. It holds 10 reactions and 8 genes.
The model file names no subsystems; reactions are grouped by the subsystem or pathway that their identifiers have in BiGG, VMH, KEGG or MetaCyc, so a group may be only a fragment of its pathway.

1. inosine triphosphate pyrophosphatase (rxn11771_c0), EC 3.6.1.19
   H2O + 6-Thioinosine-5'-triphosphate -> PPi + H+ + 6-Thioinosine 5'-monophosphate  (cytosol_0)
   Genes: ACZ81_RS04510

2. S adenosyl L methionine 6 thioinosine 5 monophosphate S methyltransferase (rxn11767_c0), EC 2.1.1.67
   S-Adenosyl-L-methionine + 6-Thioinosine 5'-monophosphate <-> S-Adenosyl-homocysteine + H+ + 6-Methylthioinosine-5'-monophosphate  (cytosol_0)
   Genes: ACZ81_RS06970

3. S-Adenosyl-L-methionine:thiopurine S-methyltransferase (rxn02629_c0), EC 2.1.1.67
   S-Adenosyl-L-methionine + Thiopurine <-> S-Adenosyl-homocysteine + H+ + Thiopurine S-methylether  (cytosol_0)
   Genes: ACZ81_RS06970

4. S adenosyl L methionine 6 thioguanosine monophosphate S methyltransferase (rxn11774_c0), EC 2.1.1.67
   S-Adenosyl-L-methionine + 6-Thioguanosine monophosphate <-> S-Adenosyl-homocysteine + H+ + 6-Methylthioguanosine monophosphate  (cytosol_0)
   Genes: ACZ81_RS06970

5. 6-thioinosine 5'-monophosphate:NAD+ oxidoreductase (rxn11768_c0), EC 1.1.1.205
   H2O + NAD + 6-Thioinosine 5'-monophosphate <-> NADH + H+ + 6-Thioxanthine 5'-monophosphate  (cytosol_0)
   Genes: ACZ81_RS13430

6. 6 thioxanthine 5 monophosphate L glutamine amido ligase AMP forming (rxn11772_c0), EC 6.3.5.2
   H2O + ATP + L-Glutamine + 6-Thioxanthine 5'-monophosphate -> PPi + AMP + L-Glutamate + 3 H+ + 6-Thioguanosine monophosphate  (cytosol_0)
   Genes: ACZ81_RS13425

7. ATP:5-fluorouridine 5'-phosphotransferase (rxn11760_c0), EC 2.7.1.48
   ATP + 5-Fluorouridine -> ADP + 5-Fluorouridine monophosphate  (cytosol_0)
   Genes: ACZ81_RS16760

8. ATP:5-fluorodeoxyuridine 5'-phosphotransferase (rxn11761_c0), EC 2.7.1.21
   ATP + Floxuridine -> ADP + 5-Fluorodeoxyuridine monophosphate  (cytosol_0)
   Genes: ACZ81_RS13960

9. 5 fluorouridine monophosphate diphosphate phospho alpha D ribosyl transferase (rxn11759_c0), EC 2.4.2.10
   PRPP + 5-FU -> PPi + 5-Fluorouridine monophosphate  (cytosol_0)
   Genes: ACZ81_RS19750

10. 5'-deoxy-5-fluorocytidine aminohydrolase (rxn11749_c0), EC 3.5.4.5
   H2O + H+ + 5'-Deoxy-5-fluorocytidine <-> NH3 + Doxifluridine  (cytosol_0)
   Genes: ACZ81_RS09645